Glycolysis/Gluconeogenesis in an organism or community that the file does not name
Subsystem of ReconX (opencobra/cobratoolbox), a genome-scale metabolic model of an organism or community that the file does not name. It holds 31 reactions and 103 genes.

- NAD+ + ethanol → H+ + NADH + acetaldehyde in the cytosol. ALCD2if (EC 1.1.1.1), encoded by '(126.1) or (127.1) or (284273.2) or (125.1 and 124.1) or (126.1 and 124.1) or (128.1) or (284273.1) or (131.1) or (126.1) or (137872.1) or (124.1) or (130.1) or (125.1 and 126.1) or (125.1)'. PMID 11762128, 12592711.
- H2O + NAD+ + acetaldehyde → 2 H+ + NADH + acetate in the cytosol. Aldehyde dehydrogenase (acetaldehyde, NAD) (EC 1.2.1.3), encoded by '(218.1) or (501.1) or (8854.2) or (224.1) or (222.1) or (8854.1) or (221.1) or (216.1) or (8854.3) or (223.1) or (220.1)'. PMID 12616643. Only acetaldehyde considered for now. See also 1.2.1.4. Wide specificity, including oxidation of D-glucuronolactone to D-glucarate. Formerly EC 1.1.1.70
- ATP(4-) + CoA + acetate → AMP + diphosphate(3-) + Acetyl-CoA in the cytosol. Acetyl-CoA synthetase (EC 6.2.1.1), encoded by '(65985.1) or (55902.2) or (55902.1)'. PMID 10843999, 12623130.
- H2O + NADP+ + acetaldehyde → 2 H+ + NADPH + acetate in the cytosol. Aldehyde dehydrogenase (acetaldehyde, NADP) (EC 1.2.1.4), encoded by '(223.1) or (221.1) or (218.1) or (8854.1) or (8854.3) or (222.1) or (8854.2) or (224.1)'. PMID 12616643. See also ALDH1 (1.2.1.3)
- NADP+ + ethanol → H+ + NADPH + acetaldehyde in the cytosol. ALCD2yf (EC 1.1.1.2), encoded by '(10327.1) or (10327.2)'. PMID 11003211, 14576493, 19382904, 19382905.
- H2O + NAD+ + acetaldehyde → 2 H+ + NADH + acetate in the mitochondrion. Aldehyde dehydrogenase  acetylaldehyde  NAD   mitochondrial (EC 1.2.1.3), encoded by '(219.1) or (217.1)'. PMID 18983992, 18983993, 19382904, 19382905.
- CoA + ATP(4-) + acetate → Acetyl-CoA + AMP + diphosphate(3-) in the mitochondrion. Acetyl CoA synthetase (EC 6.2.1.1), encoded by '84532.1'. PMID 11150295, 4326157.
- hydrogen peroxide + ethanol → acetaldehyde + 2 H2O in the peroxisome. Catalase A, peroxisomal (ethanol) (EC 1.11.1.6), encoded by '847.1'. PMID 19382904, 19382905, 8769411.
- D-Glycerate 2-phosphate ⇌ H2O + Phosphoenolpyruvate in the cytosol. Enolase (EC 4.2.1.11), encoded by '(2023.1) or (26237.1) or (2027.2) or (2027.1) or (2026.1)'. PMID 5939, 6626557.
- ADP + H+ + Phosphoenolpyruvate → ATP(4-) + pyruvate in the cytosol. Pyruvate kinase (EC 2.7.1.40), encoded by '(5315.2) or (5313.2) or (5315.3) or (5313.1) or (113452.1) or (5315.1)'. PMID 18840520, 19439842. SMP. 18840520 - biochemical; 19439842 - biochemical, genetic
- ATP(4-) + D-glucose → ADP + H+ + D-Glucose 6-phosphate in the cytosol. Hexokinase (D-glucose:ATP) (EC 2.7.1.1, 2.7.1.2), encoded by '(3098.3) or (80201.1) or (2645.3) or (3098.4) or (3099.1) or (2645.2) or (3098.5) or (2645.1) or (3098.1) or (3101.1) or (3098.2)'. PMID 2043117, 7150652, 9879670. D-Glucose, D-mannose, D-fructose, sorbitol and D-glucosamine can act as acceptors; ITP and dATP can act as donors. The liver isoenzyme has sometimes been called glucokinase. Reaction also associated with EC 2.7.1.2
- D-Glucose 6-phosphate ⇌ D-Fructose 6-phosphate in the cytosol. Glucose-6-phosphate isomerase (EC 5.3.1.9), encoded by '2821.1'. PMID 19064002, 2241164, 8530082.
- ATP(4-) + D-Fructose 6-phosphate → ADP + H+ + D-Fructose 1,6-bisphosphate in the cytosol. Phosphofructokinase (EC 2.7.1.11), encoded by '(5214.1) or (5211.2) or (5214.1 and 5211.1) or (5214.1 and 5213.1) or (5213.1) or (5214.1 and 5211.2) or (5211.1) or (5211.1 and 5213.1) or (5213.1 and 5211.2)'. PMID 8117307.
- D-Fructose 1,6-bisphosphate ⇌ Dihydroxyacetone phosphate + Glyceraldehyde 3-phosphate in the cytosol. Fructose-bisphosphate aldolase (EC 4.1.2.13), encoded by '(226.2) or (226.1) or (226.3) or (230.1) or (229.1)'. PMID 12626877, 6765112. 6765112 - fluorescence of presence in human brain
- Dihydroxyacetone phosphate ⇌ Glyceraldehyde 3-phosphate in the cytosol. Triose-phosphate isomerase (EC 5.3.1.1), encoded by '(7167.1) or (286016.1)'. PMID 18456264, 18840520, 2579079, 999837. SMP. 18840520 - expression data; 18456264 - protein purification; 2579079 - genetic, homology; 999837 - biochemical
- phosphate + NAD+ + Glyceraldehyde 3-phosphate ⇌ H+ + NADH + 3-Phospho-D-glyceroyl phosphate in the cytosol. Glyceraldehyde-3-phosphate dehydrogenase (EC 1.2.1.12), encoded by '(2597.1) or (26330.1)'. PMID 10714828. SMP. Same reaction as GAPDH, but localied to spermatids.  NOTE:  I think "glyceroyl" in this and many other reactions should be "glycerol".  There are "glyceroyl" compounds, but I don't think that is what is intended here.
- H2O + 3-Phospho-D-glyceroyl phosphate → H+ + phosphate + 3-Phospho-D-glycerate in the cytosol. Acylphosphatase (EC 3.6.1.7), encoded by '(112611.1) or (98.1) or (97.2) or (97.1)'. PMID 3039264, 7796909. Reaction from KEGG: an acylphosphate + H2O -> a carboxylate + phosphate
- ATP(4-) + 3-Phospho-D-glycerate ⇌ ADP + 3-Phospho-D-glyceroyl phosphate in the cytosol. Phosphoglycerate kinase (EC 2.7.2.3), encoded by '(5230.1) or (348477.1) or (5232.1)'. PMID 182276, 5009693, 5009694, 6841526.
- 3-Phospho-D-glyceroyl phosphate ⇌ H+ + 2,3-Disphospho-D-glycerate in the cytosol. Diphosphoglyceromutase (EC 5.4.2.1), encoded by '(669.1) or (5223.1) or (5224.2) or (5224.1) or (669.2)'. PMID 15949708, 17052986.
- H2O + 2,3-Disphospho-D-glycerate → phosphate + 3-Phospho-D-glycerate in the cytosol. Diphosphoglycerate phosphatase (EC 5.4.2.4), encoded by '(669.2) or (5223.1) or (5224.2) or (5224.1) or (669.1)'. PMID 15949708, 17052986. added EC num; also EC 5.4.2.4 -- NCD
- D-Glycerate 2-phosphate ⇌ 3-Phospho-D-glycerate in the cytosol. Phosphoglycerate mutase (EC 5.4.2.1), encoded by '(669.1) or (5223.1) or (5224.2) or (5224.1) or (669.2)'. PMID 254224, 28245076, 28245077.
- H2O + D-Fructose 1,6-bisphosphate → phosphate + D-Fructose 6-phosphate in the cytosol. Fructose-bisphosphatase (EC 3.1.3.11), encoded by '(2203.1) or (8789.1)'. PMID 9678974.
- D-Glucose 1-phosphate ⇌ D-Glucose 6-phosphate in the cytosol. Phosphoglucomutase (EC 5.4.2.2), encoded by '(5236.1) or (55276.1)'. PMID 4829444.
- NAD+ + (S)-lactate ⇌ H+ + pyruvate + NADH in the cytosol. L-lactate dehydrogenase (EC 1.1.1.27), encoded by '(3945.1 and 3939.1) or (160287.1) or (3948.2) or (3939.1) or (3948.1) or (55293.1) or (3945.1) or (92483.1)'. PMID 11377399, 15240094, 2440048. Also see LDL_D
- dioxygen + H+ + NADPH + ethanol → 2 H2O + NADP+ + acetaldehyde in the cytosol. Ethanol monooxygenase, encoded by '1571.1'. PMID 10620320, 17084996, 17084997. NCD. 10620320 - expression, fluorescence; 17084997 - biochemical
- FAD [mitochondrion] + Glycerol 3-phosphate [cytosol] → FADH2 [mitochondrion] + Dihydroxyacetone phosphate [cytosol]. Glycerol-3-phosphate dehydrogenase (FAD), mitochondrial (EC 1.1.99.5), encoded by '2820.1'. PMID 11385633, 8549872. replaces old version which contains redundant metabolite (gly3p) NCD split compartmentation NJ
- CoA + NAD+ + pyruvate → CO2 + NADH + Acetyl-CoA in the mitochondrion. Pyruvate dehydrogenase (EC 2.3.1.12), encoded by '(1738.1 and 8050.1) and (5161.1 and 5162.1) and (1737.1) or (1738.1 and 8050.1) and (5160.1 and 5162.1) and (1737.1)'. PMID 12372595, 16436377. 12372595 - expression; 16436377 - biochemical, tissue-specific
- oxaloacetate(2-) + GTP(4-) → CO2 + Phosphoenolpyruvate + GDP in the cytosol. PEPCK (EC 4.1.1.32), encoded by '5105.1'. PMID 17211624, 17888579, 17888580, 8325643. 17888579 - kinetic characterization of human cytosolic form; 8325643 - homology to rat; 17211624 - immunohistochemistry for expression
- GTP(4-) + oxaloacetate(2-) → CO2 + GDP + Phosphoenolpyruvate in the mitochondrion. Phosphoenolpyruvate carboxykinase (GTP) (EC 4.1.1.32), encoded by '5106.1'. PMID 8645161.
- H+ + Carbamoyl phosphate + D-glucose → CO2 + D-Glucose 6-phosphate + ammonium in the endoplasmic reticulum. Carbamoyl phosphate phosphotransferase, endoplasmic reticulum, encoded by '(2538.1) or (57818.1) or (92579.1)'. PMID 11946414, 8384451. See PMID: 11946414 NCD
- H2O + D-Glucose 6-phosphate → D-glucose + phosphate in the endoplasmic reticulum. Glucose-6-phosphate phosphatase, edoplasmic reticular (EC 3.1.3.9), encoded by '(57818.1) or (2538.1) or (92579.1)'. PMID 10078553, 11297555, 12370122, 12965222, 13129915, 15044018, 8211187, 8407995, 9497333.

Genes: ', 65985.1, 55902.2, 55902.1, '84532.1', 112611.1, 98.1, 97.2, 97.1, 126.1, 127.1, 284273.2, 125.1, 124.1, 128.1, 284273.1, 131.1, 137872.1, 130.1, 10327.1, 10327.2, 218.1, 501.1, 8854.2, 224.1, 222.1, 8854.1, 221.1, 216.1, 8854.3, 223.1, 220.1, 219.1, 217.1, '847.1', 2538.1, 57818.1, 92579.1, 669.2, 5223.1, 5224.2, 5224.1, 669.1, 2023.1, 26237.1, 2027.2, 2027.1, 2026.1, '1571.1', 226.2, 226.1, 226.3, 230.1, 229.1, 2203.1, 8789.1, '2820.1', 2597.1, 26330.1, 3098.3, 80201.1, 2645.3, 3098.4, 3099.1, 2645.2, 3098.5, 2645.1, 3098.1, 3101.1, 3098.2, 3945.1, 3939.1, 160287.1, 3948.2, 3948.1, 55293.1, 92483.1, 1738.1, 8050.1, 5161.1, 5162.1, 1737.1, 5160.1, '5105.1', '5106.1', 5214.1, 5211.2, 5211.1, 5213.1, '2821.1', 5230.1, 348477.1, 5232.1, 5236.1, 55276.1, 5315.2, 5313.2, 5315.3, 5313.1, 113452.1, 5315.1, 7167.1, 286016.1